One subsystem of blankName (QuantitativeBiology/ai-hackathon-humangem), a genome-scale metabolic model of Homo sapiens: 441 reactions and 70 genes (part 1 of 3).

- ocosatetraenoylcarnitine [cytosol] ⇌ ocosatetraenoylcarnitine [mitochondria]. Transport into the Mitochondria (Carnitine), encoded by SLC25A20.
- H2O + NAD+ + 2(S)-pristanal → 2 H+ + NADH + (2S)-pristanic acid in the cytosol. Aldehyde Dehydrogenase (Pristanal, NAD), encoded by ALDH3A2. PMID 11591435, 8528251.
- ATP + CoA + (2S)-pristanic acid → AMP + PPi + Pristanoyl Coenzyme A in the cytosol. Fatty-Acid- Coenzyme A Ligase (EC 6.2.1.3), encoded by SLC27A2. PMID 11591435.
- eicosanoylcarnitine [cytosol] ⇌ eicosanoylcarnitine [mitochondria]. Transport into the Mitochondria (Carnitine), encoded by SLC25A20.
- L-palmitoylcarnitine [cytosol] ⇌ L-palmitoylcarnitine [mitochondria]. C160 Transport into the Mitochondria, encoded by SLC25A20. PMID 14598172.
- palmitoleoyl-carnitine [cytosol] ⇌ palmitoleoyl-carnitine [mitochondria]. C161 Transport into the Mitochondria (EC 2.3.1.21), encoded by SLC25A20.
- stearoylcarnitine [cytosol] ⇌ stearoylcarnitine [mitochondria]. C180 Transport into the Mitochondria, encoded by SLC25A20. PMID 14598172.
- arachidonyl-carnitine [cytosol] ⇌ arachidonyl-carnitine [mitochondria]. Arachidonic Acid Transport into the Mitochondria, encoded by SLC25A20. PMID 14598172.
- docosahexaenoylcarnitine [cytosol] ⇌ docosahexaenoylcarnitine [mitochondria]. C226 Transport into the Mitochondria, no gene assigned. PMID 14598172.
- (7Z,10Z,13Z,16Z,19Z)-docosapentaenoylcarnitine [cytosol] ⇌ (7Z,10Z,13Z,16Z,19Z)-docosapentaenoylcarnitine [mitochondria]. Transport into the Mitochondria (Carnitine), encoded by SLC25A20.
- (4Z,7Z,10Z,13Z,16Z)-docosapentaenoylcarnitine [cytosol] ⇌ (4Z,7Z,10Z,13Z,16Z)-docosapentaenoylcarnitine [mitochondria]. Transport into the Mitochondria (Carnitine) (EC 3.5.4.12), encoded by SLC25A20.
- eicosatrienoylcarnitine [cytosol] ⇌ eicosatrienoylcarnitine [mitochondria]. Transport into the Mitochondria (Carnitine), encoded by SLC25A20.
- 2,6-dimethylheptanoyl-carnitine [cytosol] ⇌ 2,6-dimethylheptanoyl-carnitine [mitochondria]. Transport of 2, 6 Dimethylheptanoyl Carnitine, Mitochondrial (EC 2.5.1.1), no gene assigned.
- 4,8-dimethylnonanoylcarnitine [cytosol] ⇌ 4,8-dimethylnonanoylcarnitine [mitochondria]. 4, 8 Dimethylnonanoyl Carnitine Transport, Mitochondrial (EC 2.3.1.21), no gene assigned. PMID 9299016, 9819701.
- (8Z,11Z,14Z,17Z)-eicosatetraenoylcarnitine [cytosol] ⇌ (8Z,11Z,14Z,17Z)-eicosatetraenoylcarnitine [mitochondria]. Transport of 8Z,11Z,14Z,17Z-Eicosatetraenoylcarnitine, Mitochondrial, encoded by SLC25A20.
- H2O + Cis-Tetradec-7-Enoyl-[Acyl-Carrier Protein] (N-C14:1) ⇌ (9E)-tetradecenoic acid + [ACP] + H+ in the cytosol. Fatty-Acyl-Acp Hydrolase (EC 3.1.2.14), encoded by OLAH. PMID 9159116.
- H2O + Cis-Hexadec-9-Enoyl-[Acyl-Carrier Protein] (N-C16:1) ⇌ [ACP] + H+ + palmitolate in the cytosol. Fatty-Acyl-Acp Hydrolase (EC 3.1.2.14), encoded by OLAH. PMID 9159116.
- H2O + Octadecanoyl-ACP (N-C18:0ACP) ⇌ [ACP] + H+ + stearate in the cytosol. Fatty-Acyl-Acp Hydrolase (EC 3.1.2.14), encoded by OLAH. PMID 9159116.
- H2O + Cis-Octadec-11-Enoyl-[Acyl-Carrier Protein] (N-C18:1) ⇌ [ACP] + H+ + oleate in the cytosol. Fatty-Acyl-Acp Hydrolase (EC 3.1.2.14), encoded by OLAH. PMID 9159116.
- H2O + Linoleic Acid ACP (All Cis) ⇌ [ACP] + H+ + linoleate in the cytosol. Fatty-Acyl-Acp Hydrolase (EC 3.1.2.14), no gene assigned. PMID 9159116.
- H2O + Linoelaidic Acid ACP (All Trans) ⇌ (6Z,9Z)-octadecadienoic acid + [ACP] + H+ in the cytosol. Fatty-Acyl-Acp Hydrolase (EC 3.1.2.14), no gene assigned. PMID 9159116.
- H2O + Octadecynoyl-ACP (N-C18:2ACP) ⇌ [ACP] + H+ + Octadecadienoate (N-C18:2) in the cytosol. Fatty-Acyl-Acp Hydrolase (EC 3.1.2.14), encoded by OLAH. PMID 9159116.
- ATP + CoA + palmitolate → AMP + PPi + (2E)-hexadecenoyl-CoA in the cytosol. Long-Chain-Fatty-Acid---Coa Ligase (EC 6.2.1.3), encoded by ACSL4 or ACSL3 or ACSBG2 or SLC27A2 or ACSL1 or ACSL6 or ACSL5. PMID 8584017.
- L-carnitine + (2E)-hexadecenoyl-CoA ⇌ CoA + hexadecenoylcarnitine(9) in the cytosol. Carnitine O-Palmitoyltransferase (EC 2.3.1.21), encoded by CPT1A or CPT1C or CPT1B.
- hexadecenoylcarnitine(9) [cytosol] ⇌ hexadecenoylcarnitine(9) [mitochondria]. C161 Transport into the Mitochondria (EC 2.3.1.21), encoded by SLC25A20.
- CoA + hexadecenoylcarnitine(9) ⇌ (2E)-hexadecenoyl-CoA + L-carnitine in the mitochondria. C161 Transport into the Mitochondria (EC 2.3.1.21), encoded by CPT2.
- (2E)-hexadecenoyl-CoA + 4 CoA + 3 FAD + 4 H2O + 4 NAD+ → 4 acetyl-CoA + 3 FADH2 + 4 H+ + 4 NADH + octanoyl-CoA in the mitochondria. Beta Oxidation Fatty Acid (EC 4.2.1.74), encoded by ACADM or ACADS.
- CoA + 3-Oxo-Cis-8-Tetradecenoyl Coenzyme A ⇌ acetyl-CoA + Cis-6-Dodecenoyl Coenzyme A in the mitochondria. Acetyl Coenzyme A C-Acyltransferase (EC 2.3.1.16), encoded by HADHA or HADHB or ACAA2. PMID 10407780, 7775433.
- O2 + Cis-6-Dodecenoyl Coenzyme A → H2O2 + trans,cis-lauro-2,6-dienoyl-CoA in the mitochondria. Acyl Coenzyme A Oxidase (EC 1.3.3.6), encoded by ACOX1. PMID 11356164, 7775433.
- NADP+ + octanoyl-CoA ⇌ (2E)-octenoyl-CoA + H+ + NADPH in the mitochondria. Trans-Oct-2-Enoyl Coenzyme A Reductase (EC 1.3.1.38), encoded by MECR. PMID 12654921.
- NADP+ + palmitoyl-CoA ⇌ (2E)-hexadecenoyl-CoA + H+ + NADPH in the mitochondria. Trans-Hexadec-2-Enoyl Coenzyme A Reductase (EC 1.3.1.38), encoded by MECR. PMID 12654921.
- CoA + octadecenoylcarnitine(5) ⇌ L-carnitine + oleoyl-CoA in the mitochondria. Transport of Octadecenoyl Coenzyme A into Mitochondrial Matrix (EC 2.3.1.21), encoded by CPT2. PMID 1528846, 1988962.
- (9E)-octadecenoylcarnitine + CoA ⇌ (2E)-octadecenoyl-CoA + L-carnitine in the mitochondria. Carnitine Transferase (EC 2.6.1.1), encoded by CPT2.
- (2E)-octadecenoyl-CoA + 5 CoA + 4 FAD + 5 H2O + 5 NAD+ → 5 acetyl-CoA + 4 FADH2 + 5 H+ + 5 NADH + octanoyl-CoA in the mitochondria. Beta Oxidation Fatty Acid (EC 4.2.1.74), encoded by ACADM or ACADS.
- CoA + hexacosanoylcarnitine ⇌ L-carnitine + hexacosanoyl-CoA in the mitochondria. Carnitine Transferase, encoded by CPT2.
- CoA + tetracosanoylcarnitine ⇌ L-carnitine + tetracosanoyl-CoA in the mitochondria. Transport into the Mitochondria (Carnitine), encoded by CPT2.
- CoA + Alpha-Linolenyl Carnitine ⇌ L-carnitine + linolenoyl-CoA in the mitochondria. Carnitine Transferase, encoded by CPT2.
- CoA + (15Z)-tetracosenoylcarnitine ⇌ L-carnitine + (15Z)-tetracosenoyl-CoA in the mitochondria. Carnitine Transferase (EC 2.1.1.28), encoded by CPT2.
- CoA + (9Z,12Z,15Z,18Z,21Z)-tetracosapentaenoylcarnitine ⇌ L-carnitine + (9Z,12Z,15Z,18Z,21Z)-tetracosapentaenoyl-CoA in the mitochondria. Carnitine Transferase, encoded by CPT2.
- CoA + (6Z,9Z,12Z,15Z,18Z)-tetracosapentaenoylcarnitine ⇌ L-carnitine + (6Z,9Z,12Z,15Z,18Z)-tetracosapentaenoyl-CoA in the mitochondria. Carnitine Transferase, encoded by CPT2.
- CoA + (9Z,12Z,15Z,18Z)-tetracosatetraenoylcarnitine ⇌ L-carnitine + (9Z,12Z,15Z,18Z)-tetracosatetraenoyl-CoA in the mitochondria. Carnitine Transferase (EC 3.6.1.15), encoded by CPT2.
- L-carnitine [mitochondria] + propanoyl-CoA [cytosol] ⇌ L-carnitine [cytosol] + propanoyl-CoA [mitochondria]. Active Transport, no gene assigned. PMID 12133002, 4475632, 5810070.
- L-carnitine + oleoyl-CoA ⇌ CoA + octadecenoylcarnitine(5) in the cytosol. Transport of Octadecenoyl Coenzyme A into Mitochondrial Matrix (EC 2.3.1.21), encoded by CPT1A or CPT1C or CPT1B. PMID 1988962.
- octadecenoylcarnitine(5) [cytosol] ⇌ octadecenoylcarnitine(5) [mitochondria]. C181 Transport into the Mitochondria (EC 2.3.1.21), encoded by SLC25A20. PMID 14598172.
- (2E)-octadecenoyl-CoA + L-carnitine ⇌ (9E)-octadecenoylcarnitine + CoA in the cytosol. Carnitine O-Palmitoyltransferase (EC 2.3.1.21), encoded by CPT1A or CPT1C or CPT1B.
- (9E)-octadecenoylcarnitine [cytosol] ⇌ (9E)-octadecenoylcarnitine [mitochondria]. Transport of (9E)-Octadecenoylcarnitine, Mitochondrial (EC 2.3.1.21), encoded by SLC25A20.
- L-carnitine + linolenoyl-CoA ⇌ CoA + Alpha-Linolenyl Carnitine in the cytosol. Carnitine O-Palmitoyltransferase (EC 2.3.1.21), encoded by CPT1A or CPT1C or CPT1B.
- Alpha-Linolenyl Carnitine [cytosol] ⇌ Alpha-Linolenyl Carnitine [mitochondria]. Transport into the Mitochondria (Carnitine), encoded by SLC25A20.
- decanoyl-CoA + L-carnitine ⇌ CoA + Decanoyl Carnitine in the cytosol. Production of Decanoylcarnitine, encoded by CPT1A or CPT1C or CPT1B. PMID 18767270, 18075239.
- L-carnitine + Decenoyl Coenzyme A ⇌ CoA + Decenoyl Carnitine in the cytosol. Production of Decenoylcarnitine, encoded by CPT1A or CPT1C or CPT1B. PMID 7551818.
- L-carnitine + Decadienoyl Coenzyme A ⇌ CoA + Decadienoyl Carnitine in the cytosol. Production of Decadienoylcarnitine, encoded by CPT1A or CPT1C or CPT1B. PMID 19578400.
- L-carnitine + Sebacoyl Coenzyme A ⇌ CoA + Sebacoyl Carnitine in the cytosol. Production of Sebacoylcarnitine, encoded by CPT1A or CPT1C or CPT1B. PMID 20173117.
- Sebacoyl Carnitine [peroxisome] ⇌ Sebacoyl Carnitine [cytosol]. Transport of Sebacoyl Carnitine into Cytosol, encoded by SLC25A20. PMID 18264800, 11001805, 10486279, 11257506.
- L-carnitine + (S)-hydroxydecanoyl-CoA ⇌ CoA + 3-Hydroxydecanoylcarnitine in the cytosol. Production of 3-Ohdecanoylcarnitinec, encoded by CPT1A or CPT1C or CPT1B. PMID 10657396, 15794660.
- L-carnitine + (2E)-dodecenoyl-CoA ⇌ CoA + Dodecenoyl Carnitine in the cytosol. Production of Dodecenoylcarnitine, encoded by CPT1A or CPT1C or CPT1B. PMID 18678604.
- L-carnitine + (S)-3-hydroxydodecanoyl-CoA ⇌ CoA + 3-Hydroxydodecanoylcarnitine in the cytosol. Production of 3-Ohdodecanoylcarnitinec, encoded by CPT1A or CPT1C or CPT1B. PMID 10657396, 15794660.
- L-carnitine + Tetradecenoyl Coenzyme A ⇌ CoA + Tetradecenoyl Carnitine in the cytosol. Production of Tetradecenoylcarnitine, encoded by CPT1A or CPT1C or CPT1B. PMID 19327992, 18670371, 15466478, 11433098.
- L-carnitine + 3-Hydroxy Tetradecenoyl-7 Coenzyme A ⇌ CoA + 3-Hydroxy Tetradecenoyl-7-Carnitine in the cytosol. Production of 3-Hydroxytetradecenoyl Carnitine, encoded by CPT1A or CPT1C or CPT1B. PMID 21281499.
- L-carnitine + Tetradecadienoyl Coenzyme A ⇌ CoA + Tetradecadienoyl Carnitine in the cytosol. Production of Tetradecadienoylcarnitine, encoded by CPT1A or CPT1C or CPT1B. PMID 11433098.
- L-carnitine + 3-Hydroxy Trans5,8Tetradecadienoyl Coenzyme A ⇌ CoA + 3-Hydroxy Trans5,8Tetradecadienoyl Carnitine in the cytosol. Production of 3-Hydroxytetradeca Dienoyl Carnitine, encoded by CPT1A or CPT1C or CPT1B. PMID 21281499.
- L-carnitine + (S)-3-hydroxytetradecanoyl-CoA ⇌ CoA + 3-Hydroxy-Tetradecanoyl Carnitine in the cytosol. Production of 3-Hydroxytetradecanoylcarnitine, encoded by CPT1A or CPT1C or CPT1B. PMID 15896654.
- L-carnitine + 3-Hydroxyhexadecenoyl Coenzyme A ⇌ CoA + 3-Hydroxyhexadecenoylcarnitine in the cytosol. Production of 3-Hydroxyhexadecenoylcarnitine, encoded by CPT1A or CPT1C or CPT1B. PMID 15794660.
- L-carnitine + 3-Hydroxy Trans7,10-Hexadecadienoyl Coenzyme A ⇌ CoA + 3-Hydroxy Trans7,10-Hexadecadienoyl Carnitine in the cytosol. Production of 3-Hydroxy Hexadecadienoyl Carnitine, encoded by CPT1A or CPT1C or CPT1B. PMID 21281499.
- L-carnitine + Hexadecanedioyl Coenzyme A ⇌ CoA + Hexadecanedioic Acid Mono-L-Carnitine Ester in the cytosol. Production of Hexadecanedioylcarnitine, encoded by CPT1A or CPT1C or CPT1B. PMID 20173117. Journal of lipid research vol 15(1974)
- L-carnitine + 3-Hydroxyhexadecanoyl Coenzyme A ⇌ CoA + 3-Hydroxyhexadecanoylcarnitine in the cytosol. Production of 3-Hydroxyhexadecanoylcarnitinec, encoded by CPT1A or CPT1C or CPT1B. PMID 15794660.
- L-carnitine + 3-Hydroxyoctadecenoyl Coenzyme A ⇌ CoA + 3-Hydroxy-Octadecenoyl Carnitine in the cytosol. Production of 3-Hydroxyoctadecenoylcarnitinec, encoded by CPT1A or CPT1C or CPT1B. PMID 15794660.
- L-carnitine + 3-Hydroxyoctadecadienoyl Coenzyme A ⇌ CoA + 3-Hydroxyoctadecadienoylcarnitine in the cytosol. Production of 3-Hydroxyoctadecadienoylcarnitine, encoded by CPT1A or CPT1C or CPT1B. PMID 15794660.
- L-carnitine + (S)-3-Hydroxyoctadecanoyl Coenzyme A ⇌ CoA + 3-Hydroxyoctadecanoyl Carnitine in the cytosol. Production of 3-Hydroxyoctadecanoylcarnitine, encoded by CPT1A or CPT1C or CPT1B. PMID 7977144.
- L-carnitine + (R)-3-hydroxybutanoyl-CoA ⇌ CoA + 3-Hydroxy Butyryl Carnitine in the cytosol. Production of 3-Hydroxybytyryl Carnitinec, encoded by CPT1A or CPT1C or CPT1B. PMID 17442642.
- L-carnitine + isovaleryl-CoA ⇌ CoA + Isovaleryl Carnitine in the cytosol. Production of Isovalerylcarnitine, encoded by CPT1A or CPT1C or CPT1B. PMID 20807522, 20591710.
- L-carnitine + tiglyl-CoA ⇌ CoA + Tiglyl Carnitine in the cytosol. Production of Tiglylcarnitine, encoded by CPT1A or CPT1C or CPT1B. PMID 8930414, 14518824.
- hexanoyl-CoA + L-carnitine ⇌ CoA + Hexanoyl Carnitine in the cytosol. Production of Hexanoylcarnitine, encoded by CPT1A or CPT1C or CPT1B. PMID 8214594, 8496747, 8491807.
- L-carnitine + Adipoyl Coenzyme A ⇌ CoA + Adipoyl Carnitine in the cytosol. Production of Adipoylcarnitine, encoded by CPT1A or CPT1C or CPT1B.
- Adipoyl Carnitine [peroxisome] ⇌ Adipoyl Carnitine [cytosol]. Transport of Adipoyl Carnitine into Cytosol, encoded by SLC25A20. PMID 18264800, 11001805, 10486279, 11257506.
- L-carnitine + Octenoyl Coenzyme A ⇌ CoA + Octenoyl Carnitine in the cytosol. Production of Ocetenoylcarnitine, encoded by CPT1A or CPT1C or CPT1B. PMID 16046200.
- L-carnitine + Suberyl Coenzyme A ⇌ CoA + Suberyl Carnitine in the cytosol. Production of Suberylcarnitine, encoded by CPT1A or CPT1C or CPT1B.
- Suberyl Carnitine [peroxisome] ⇌ Suberyl Carnitine [cytosol]. Transport of Suberyl Carnitine into Cytosol, encoded by SLC25A20. PMID 18264800, 11001805, 10486279, 11257506.
- L-carnitine + Dodecanedioyl Coenzyme A ⇌ CoA + Dodecanedioyl Carnitine in the cytosol. Formation of Dodecanedioyl Carnitine, encoded by CPT1A or CPT1C or CPT1B. PMID 16146704.
- Dodecanedioyl Carnitine [peroxisome] ⇌ Dodecanedioyl Carnitine [cytosol]. Transport of Dodecanedioyl Carnitine into Cytosol, encoded by SLC25A20. PMID 18264800, 11001805, 10486279, 11257506.
- L-carnitine + succinyl-CoA ⇌ CoA + Succinyl Carnitine in the cytosol. Succ->C4Dcc, encoded by CPT1A or CPT1C or CPT1B. PMID 15060085.
- Succinyl Carnitine [peroxisome] ⇌ Succinyl Carnitine [cytosol]. Transport of Succinyl Carnitine into Cytosol, encoded by SLC25A20. PMID 18264800, 11001805, 10486279, 11257506.
- H+ + L-carnitine + glutaryl-CoA ⇌ CoA + Glutaryl Carnitine in the cytosol. Production of Glutaryl Carnitine, encoded by CPT1A or CPT1C or CPT1B. PMID 16602100. http://www.perkinelmergenetics.com/GlutaricAcidemiaTypeI.html
- L-carnitine + 3-Hydroxyisovaleryl Coenzyme A ⇌ CoA + 3-Hydroxy-Isovaleryl Carnitine in the cytosol. (3-Hydroxyisovalerylcoa->3-Hydroxyisovalerylcarnitine), encoded by CPT1A or CPT1C or CPT1B. PMID 8582058. http://www.perkinelmergenetics.com/3Hydroxy3MethylglutarylCoALyaseDeficiency.html
- L-carnitine + 11-Octadecenoyl Coenzyme A ⇌ CoA + 11-Octadecenoyl Carnitine in the cytosol. Transport of 11-Octadecenoyl Carnitine into the Mitochondrial Matrix, encoded by CPT1A or CPT1C or CPT1B. PMID 10856709, 9063439, 11257506.
- 11-Octadecenoyl Carnitine [cytosol] ⇌ 11-Octadecenoyl Carnitine [mitochondria]. Transport of 11-Octadecenoyl Carnitine into the Mitochondrial Matrix, encoded by SLC25A20. PMID 10856709, 9063439, 11257506.
- CoA + 11-Octadecenoyl Carnitine ⇌ L-carnitine + 11-Octadecenoyl Coenzyme A in the mitochondria. Transport of 11-Octadecenoyl Carnitine into the Mitochondrial Matrix, encoded by CPT2. PMID 10856709, 9063439, 11257506.
- CoA + Octadecenoyl Carnitine (Hypothetical, Position Of Double Bond Unknown) ⇌ L-carnitine + Octadecenoyl Coenzyme A in the mitochondria. Transport of Octadecenoyl Coenzyme A into Mitochondrial Matrix, encoded by CPT2. PMID 10856709, 9063439, 11257506.
- FAD + H2O + Octadecenoyl Coenzyme A → FADH2 + 3-Hydroxyoctadecenoyl Coenzyme A in the mitochondria. Fatty Acid Beta Oxidation (C18:1->C18:1Oh), Mitochondrial, encoded by ACADVL and HADHA. PMID 9510849.
- 3-Hydroxyoctadecenoyl Coenzyme A [mitochondria] ⇌ 3-Hydroxyoctadecenoyl Coenzyme A [cytosol]. Transport of 3-Hydroxyoctadecenoylcoa from Mitochondria into the Cytosol, encoded by DBI. PMID 20511713, 11859412, 16908521, 8001684.
- 5 CoA + 4 FAD + 5 H2O + 5 NAD+ + 11-Octadecenoyl Coenzyme A → 5 acetyl-CoA + 4 FADH2 + 5 H+ + 5 NADH + octanoyl-CoA in the mitochondria. Beta Oxidation Fatty Acid (EC 4.2.1.74), encoded by ACADM or ACADS.
- CoA + FAD + H2O + NAD+ + 11-Octadecenoyl Coenzyme A → acetyl-CoA + FADH2 + H+ + NADH + palmitoleoyl-CoA in the mitochondria. Fatty Acid Beta Oxidation (C18:1->C16:1), Mitochondrial, encoded by ACADVL and HADHA and HADHB. PMID 20195903, 20490924, 17143551.
- 4 CoA + 3 FAD + 4 H2O + 4 NAD+ + palmitoleoyl-CoA → 4 acetyl-CoA + 3 FADH2 + 4 H+ + 4 NADH + octanoyl-CoA in the mitochondria. Beta Oxidation Fatty Acid (EC 4.2.1.74), encoded by ACADM or ACADS.
- CoA + FAD + H2O + NAD+ + palmitoleoyl-CoA → acetyl-CoA + FADH2 + H+ + NADH + 7-Tetradecenoyl Coenzyme A in the mitochondria. Fatty Acid Beta Oxidation (C16:1->C14:1), Mitochondrial, encoded by ACADVL and HADHA and HADHB. PMID 20195903, 20490924, 17143551.
- CoA + FAD + H2O + NAD+ + 7-Tetradecenoyl Coenzyme A → acetyl-CoA + FADH2 + H+ + NADH + 5-Dodecenoyl Coenzyme A in the mitochondria. Fatty Acid Beta Oxidation (C14:1->C12:1), Mitochondrial, encoded by ACADVL and HADHA and HADHB. PMID 20195903, 20490924, 17143551.
- CoA + FAD + H2O + NAD+ + 5-Dodecenoyl Coenzyme A → acetyl-CoA + FADH2 + H+ + NADH + trans-3-decenoyl-CoA in the mitochondria. Fatty Acid Beta Oxidation (C12:1->C10:1), Mitochondrial, encoded by ACADM and ECHS1 and HADH and ACAA2. PMID 20195903, 20490924, 17143551.
- FAD + H2O + 7-Tetradecenoyl Coenzyme A → FADH2 + 3-Hydroxy Tetradecenoyl-7 Coenzyme A in the mitochondria. Fatty Acid Beta Oxidation (C14:1->C14:1Oh), Mitochondrial, encoded by ACADVL and HADHA. PMID 21281499.
- 3-Hydroxy Tetradecenoyl-7 Coenzyme A [mitochondria] ⇌ 3-Hydroxy Tetradecenoyl-7 Coenzyme A [cytosol]. Transport of 3-Hydroxytetradecenoyl Coenzyme A from Mitochondria into Cytosol, encoded by DBI. PMID 20511713, 11859412, 16908521, 8001684.
- FAD + H2O + palmitoleoyl-CoA → FADH2 + 3-Hydroxyhexadecenoyl Coenzyme A in the mitochondria. Production of 3-Hydroxyhexadecenoylcoa, encoded by ACADVL and HADHA. PMID 9510849, 10657369.
- 3-Hydroxyhexadecenoyl Coenzyme A [mitochondria] ⇌ 3-Hydroxyhexadecenoyl Coenzyme A [cytosol]. Transport of 3-Hydroxyhexadecenoylcoa from Mitochondria into the Cytosol, encoded by DBI. PMID 20511713, 11859412, 16908521, 8001684.
- L-carnitine + Octadecenoyl Coenzyme A ⇌ CoA + Octadecenoyl Carnitine (Hypothetical, Position Of Double Bond Unknown) in the cytosol. Transport of Octadecenoyl Coenzyme A into Mitochondrial Matrix, encoded by CPT1A or CPT1C or CPT1B. PMID 10856709, 9063439, 11257506.
- Octadecenoyl Carnitine (Hypothetical, Position Of Double Bond Unknown) [cytosol] ⇌ Octadecenoyl Carnitine (Hypothetical, Position Of Double Bond Unknown) [mitochondria]. Transport of Octadecenoyl Coenzyme A into Mitochondrial Matrix, encoded by SLC25A20. PMID 10856709, 9063439, 11257506.
- CoA + FAD + H2O + linolenoyl-CoA + NAD+ → acetyl-CoA + FADH2 + H+ + NADH + 7,10,13-Hexadecatrienoyl Coenzyme A in the mitochondria. Fatty Acid Beta Oxidation (C18:3->C16:3), Mitochondrial, encoded by ACADVL and HADHA and HADHB. PMID 20195903, 20490924, 17143551.
- CoA + FAD + H2O + NAD+ + 7,10,13-Hexadecatrienoyl Coenzyme A → acetyl-CoA + FADH2 + H+ + NADH + 5,8,11-Tetradecatrienoyl Coenzyme A in the mitochondria. Fatty Acid Beta Oxidation (C16:3->C14:3), Mitochondrial, encoded by ACADVL and HADHA and HADHB. PMID 20195903, 20490924, 17143551.
- CoA + FAD + H2O + NAD+ + 5,8,11-Tetradecatrienoyl Coenzyme A → acetyl-CoA + FADH2 + H+ + NADH + 3,6,9-Dodecatrienoyl Coenzyme A in the mitochondria. Fatty Acid Beta Oxidation (C14:3->C12:3), Mitochondrial, encoded by ACADVL and HADHA and HADHB. PMID 20195903, 20490924, 17143551.
- 3,6,9-Dodecatrienoyl Coenzyme A → 2,6,9-Dodecatrienoyl Coenzyme A in the mitochondria. Isomerization (C12:3), Mitochondrial, encoded by ECI1. PMID 15351645.
- CoA + H2O + NAD+ + 2,6,9-Dodecatrienoyl Coenzyme A → acetyl-CoA + H+ + NADH + 4,7-Decadienoyl Coenzyme A in the mitochondria. Fatty Acid Beta Oxidation (C12:3->C10:2), Mitochondrial, encoded by ECHS1 and HADH and ACAA2. PMID 20195903, 20490924, 17143551.
- FAD + 4,7-Decadienoyl Coenzyme A → FADH2 + 2,4,7-Decatrienoyl Coenzyme A in the mitochondria. Fatty Acid Beta Oxidation (C10:2->C10:3), Mitochondrial, encoded by ACADM. PMID 15337167.
- H+ + NADPH + 2,4,7-Decatrienoyl Coenzyme A → NADP+ + 3,7-Decadienoyl Coenzyme A in the mitochondria. Fatty Acid Beta Oxidation (C10:3->C10:2), Mitochondrial, encoded by DECR1. PMID 7818482.
- 3,7-Decadienoyl Coenzyme A → 2,7-Decadienoyl Coenzyme A in the mitochondria. Isomerization (C10:2), Mitochondrial, encoded by ECI1. PMID 15351645.
- CoA + H2O + NAD+ + 2,7-Decadienoyl Coenzyme A → acetyl-CoA + H+ + NADH + 5-Octenoyl Coenzyme A in the mitochondria. Fatty Acid Beta Oxidation (C10:2->C8:1), Mitochondrial, encoded by ECHS1 and HADH and ACAA2. PMID 20195903, 20490924, 17143551.
- CoA + FAD + H2O + NAD+ + 5-Octenoyl Coenzyme A → acetyl-CoA + FADH2 + H+ + NADH + 3-Hexenoyl Coenzyme A in the mitochondria. Fatty Acid Beta Oxidation (C8:1->C6:1), Mitochondrial, encoded by ACADM and ECHS1 and HADH and ACAA2. PMID 20195903, 20490924, 17143551.
- 3-Hexenoyl Coenzyme A → (2E)-hexenoyl-CoA in the mitochondria. Isomerization (C6:1), Mitochondrial, encoded by ECI1. PMID 15351645.
- (2E)-hexenoyl-CoA + H+ + NADPH ⇌ hexanoyl-CoA + NADP+ in the mitochondria. Trans-Hex-2-Enoyl Coenzyme A Reductase (EC 1.3.1.38), encoded by MECR. PMID 12654921.
- H2O + hexanoyl-CoA → CoA + H+ + hexanoic acid in the mitochondria. Hexanoyl-CoA hydrolase, Mitochondrial, encoded by ACOT9.
- H2O + 7,10,13-Hexadecatrienoyl Coenzyme A → CoA + H+ + (Z,Z,Z)-7,10,13-Hexadecatrienoic Acid in the mitochondria. Hydrolysis of 7, 10, 13-Hexadecatrienoylcoa to 7, 10, 13-Hexadecatrienoic Acid (EC 3.1.2.2), encoded by ACOT7 or ACOT8 or ACOT13 or ACOT2. PMID 11755680.
- 5 CoA + 4 FAD + 5 H2O + 5 NAD+ + oleoyl-CoA → 5 acetyl-CoA + 4 FADH2 + 5 H+ + 5 NADH + octanoyl-CoA in the mitochondria. Beta Oxidation Fatty Acid (EC 4.2.1.74), encoded by ACADM or ACADS.
- ATP + CoA + elaidate → (2E)-octadecenoyl-CoA + AMP + PPi in the cytosol. Fatty-Acid- Coenzyme A Ligase (EC 6.2.1.3), encoded by ACSL1. PMID 15292367.
- ATP + CoA + butyrate → AMP + butyryl-CoA + PPi in the mitochondria. Fatty-Acid- Coenzyme A Ligase (Butanoate), Mitochondrial (EC 6.2.1.2), encoded by ACSM1. PMID 11470804, 3297476.
- CoA + H2O + NAD+ + 4,8-Dimethylnonanoyl Coenzyme A → acetyl-CoA + 3 H+ + NADH + 2,6-Dimethylheptanoyl Coenzyme A in the mitochondria. Beta Oxidation of Long Chain Fatty Acid (EC 1.3.99.3), encoded by ACADM. PMID 9819701.
- 7 CoA + 7 FAD + 7 H2O + heptadecanoyl-CoA + 7 NAD+ → 7 acetyl-CoA + 7 FADH2 + 7 H+ + 7 NADH + propanoyl-CoA in the mitochondria. Beta Oxidation of Long Chain Fatty Acid (Odd Chain) (EC 1.3.99.3), encoded by ACADM. PMID 2565344.
- (6Z,9Z)-octadecadienoyl-CoA + 5 CoA + 3 FAD + 5 H2O + 5 NAD+ → 5 acetyl-CoA + 3 FADH2 + 5 H+ + 5 NADH + octanoyl-CoA in the mitochondria. Beta Oxidation of Fatty Acid (EC 4.2.1.74), encoded by ACADM or ACADS.
- 5 CoA + 2 FAD + gamma-linolenoyl-CoA + 5 H2O + 5 NAD+ → 5 acetyl-CoA + 2 FADH2 + 5 H+ + 5 NADH + octanoyl-CoA in the peroxisome. Beta Oxidation of Long Chain Fatty Acid (EC 4.2.1.74), encoded by (ACAA1 and HSD17B4 and ACOX1) or (ACAA1 and EHHADH and ACOX1).
- 3-oxo-all-cis-6,9,12,15,18-tetracosapentaenoyl-CoA + CoA + 2 H+ ⇌ acetyl-CoA + (7Z,10Z,13Z,16Z)-docosatetraenoyl-CoA in the peroxisome. Acetyl Coenzyme A C-Acyltransferase (EC 2.3.1.16), encoded by ACAA1. PMID 11734209.
- CoA + FAD + H2O + NAD+ + (7Z,10Z,13Z,16Z)-docosatetraenoyl-CoA → acetyl-CoA + arachidonyl-CoA + FADH2 + H+ + NADH in the peroxisome. Beta Oxidation of Long Chain Fatty Acid (EC 4.2.1.74), encoded by (ACAA1 and HSD17B4 and ACOX1) or (ACAA1 and EHHADH and ACOX1).
- arachidonyl-CoA + L-carnitine → CoA + arachidonyl-carnitine in the peroxisome. Palmitoyl Coenzyme A:L-Carnitine O-Palmitoyltransferase (EC 2.3.1.21), encoded by CPT1A and CPT2. PMID 1735445, 1988962, 2355017, 6361812, 7892212.
- H2O + (7Z,10Z,13Z,16Z)-docosatetraenoyl-CoA → CoA + H+ + adrenic acid in the peroxisome. Peroxisomal Acyl Coenzyme A Thioesterase (EC 4.1.1.65), encoded by ACOT2. PMID 10944470.
- CoA + FAD + H2O + NAD+ + octanoyl-CoA → acetyl-CoA + FADH2 + H+ + hexanoyl-CoA + NADH in the peroxisome. Fatty Acid Beta Oxidation (C8->C6), Peroxisomal, encoded by ACAA1 and EHHADH and HSD17B4 and ACOX1. PMID 11411544.
- CoA + FAD + H2O + hexanoyl-CoA + NAD+ → acetyl-CoA + butyryl-CoA + FADH2 + H+ + NADH in the peroxisome. Fatty Acid Beta Oxidation (C6->C4), Peroxisomal, encoded by ACAA1 and EHHADH and HSD17B4 and ACOX1. PMID 11356164.
- H2O + hexanoyl-CoA → CoA + H+ + hexanoic acid in the peroxisome. Hexanoyl-CoA hydrolase, Peroxisome, encoded by ACOT8.
- CoA + eicosanoyl-CoA + FAD + H2O + NAD+ → acetyl-CoA + FADH2 + H+ + NADH + stearoyl-CoA in the mitochondria. Beta Oxidation of Long Chain Fatty Acid (EC 4.2.1.74), encoded by ACADM or ACADS.
- CoA + FAD + H2O + NAD+ + stearoyl-CoA → acetyl-CoA + FADH2 + H+ + NADH + palmitoyl-CoA in the mitochondria. Beta Oxidation of Long Chain Fatty Acid (EC 1.3.99.3), encoded by ACADM or ACADS. PMID 2565344, 3035565.
- 7 CoA + 7 FAD + 7 H2O + 7 NAD+ + palmitoyl-CoA → 8 acetyl-CoA + 7 FADH2 + 7 H+ + 7 NADH in the mitochondria. Beta Oxidation of Long Chain Fatty Acid (EC 1.3.99.3), encoded by ACADM or ACADS. PMID 2565344, 3035565.
- 4 CoA + 4 FAD + 4 H2O + 4 NAD+ + palmitoyl-CoA → 4 acetyl-CoA + 4 FADH2 + 4 H+ + 4 NADH + octanoyl-CoA in the mitochondria. Beta Oxidation of Long Chain Fatty Acid (EC 4.2.1.74), encoded by ACADM or ACADS.
- CoA + FAD + H2O + NAD+ + palmitoyl-CoA → acetyl-CoA + FADH2 + H+ + myristoyl-CoA + NADH in the mitochondria. Fatty Acid Beta Oxidation (C16->C14), Mitochondrial, encoded by ACADVL and HADHA and HADHB. PMID 20195903, 20490924, 17143551.
- 6 CoA + 6 FAD + 6 H2O + myristoyl-CoA + 6 NAD+ → 7 acetyl-CoA + 6 FADH2 + 6 H+ + 6 NADH in the mitochondria. Beta Oxidation of Long Chain Fatty Acid (EC 1.3.99.3), encoded by ACADM or ACADS. PMID 2565344.
- myristoyl-CoA + NADP+ ⇌ (2E)-tetradecenoyl-CoA + H+ + NADPH in the mitochondria. Trans-Tetradec-2-Enoyl Coenzyme A Reductase (EC 1.3.1.38), encoded by MECR. PMID 12654921.
- CoA + FAD + H2O + myristoyl-CoA + NAD+ → acetyl-CoA + FADH2 + H+ + lauroyl-CoA + NADH in the mitochondria. Fatty Acid Beta Oxidation (C14->C12), Mitochondrial, encoded by ACADVL and HADHA and HADHB. PMID 20195903, 20490924, 17143551.
- lauroyl-CoA + NADP+ ⇌ (2E)-dodecenoyl-CoA + H+ + NADPH in the mitochondria. Trans-Dodec-2-Enoyl Coenzyme A Reductase (EC 1.3.1.38), encoded by MECR. PMID 12654921.
- CoA + FAD + H2O + lauroyl-CoA + NAD+ → acetyl-CoA + decanoyl-CoA + FADH2 + H+ + NADH in the mitochondria. Fatty Acid Beta Oxidation (C12->C10), Mitochondrial, encoded by ACADM and ECHS1 and HADH and ACAA2. PMID 20195903, 20490924, 17143551.
- decanoyl-CoA + NADP+ ⇌ (2E)-decenoyl-CoA + H+ + NADPH in the mitochondria. Trans-Dec-2-Enoyl Coenzyme A Reductase (EC 1.3.1.38), encoded by MECR. PMID 12654921.
- FAD + H2O + lauroyl-CoA → (S)-3-hydroxydodecanoyl-CoA + FADH2 in the mitochondria. Fatty Acid Beta Oxidation (C12->Ohc12), Mitochondrial, encoded by ACADM and ECHS1. PMID 1730577.
- (S)-3-hydroxydodecanoyl-CoA [mitochondria] ⇌ (S)-3-hydroxydodecanoyl-CoA [cytosol]. Transport of (S)-3-Hydroxydodecanoyl Coenzyme A from Mitochondria into the Cytosol, encoded by DBI. PMID 20511713, 11859412, 16908521, 8001684.
- FAD + H2O + myristoyl-CoA → (S)-3-hydroxytetradecanoyl-CoA + FADH2 in the mitochondria. Fatty Acid Beta Oxidation (C14->C14Oh), Mitochondrial, encoded by ACADVL and HADHA. PMID 11427448.
- (S)-3-hydroxytetradecanoyl-CoA [mitochondria] ⇌ (S)-3-hydroxytetradecanoyl-CoA [cytosol]. Transport of (S)-3-Hydroxytetradecanoyl Coenzyme A from Mitochondria into the Cytosol, encoded by DBI. PMID 20511713, 11859412, 16908521, 8001684.
- FAD + H2O + palmitoyl-CoA → FADH2 + 3-Hydroxyhexadecanoyl Coenzyme A in the mitochondria. Fatty Acid Beta Oxidation (C16->C16Oh), Mitochondrial, encoded by ACADVL and HADHA. PMID 9510849, 10657369.
- 3-Hydroxyhexadecanoyl Coenzyme A [mitochondria] ⇌ 3-Hydroxyhexadecanoyl Coenzyme A [cytosol]. Transport of 3-Hydroxyhexadecanoylcoa from Mitochondria into the Cytosol, encoded by DBI. PMID 20511713, 11859412, 16908521, 8001684.
- FAD + H2O + stearoyl-CoA → FADH2 + (S)-3-Hydroxyoctadecanoyl Coenzyme A in the mitochondria. Fatty Acid Beta Oxidation (C18->C18Oh), Mitochondrial, encoded by ACADVL and HADHA. PMID 11751554.
- (S)-3-Hydroxyoctadecanoyl Coenzyme A [mitochondria] ⇌ (S)-3-Hydroxyoctadecanoyl Coenzyme A [cytosol]. Transport of (S)-3-Hydroxyoctadecanoyl Coenzyme A from Mitochondria into the Cytosol, encoded by DBI. PMID 20511713, 11859412, 16908521, 8001684.
- CoA + dihomo-gamma-linolenoyl-CoA + FAD + H2O + NAD+ → acetyl-CoA + FADH2 + gamma-linolenoyl-CoA + H+ + NADH in the mitochondria. Beta Oxidation of Fatty Acid (EC 4.2.1.74), encoded by ACADM or ACADS.
- 5 CoA + gamma-linolenoyl-CoA + 5 H2O + 5 NAD+ + 2 O2 → 5 acetyl-CoA + 5 H+ + 2 H2O2 + 5 NADH + octanoyl-CoA in the mitochondria. Beta Oxidation of Fatty Acid (EC 4.2.1.74), encoded by ACADM or ACADS.
- (8Z,11Z,14Z,17Z)-eicosatetraenoyl-CoA + CoA + FAD + H2O + NAD+ → (6Z,9Z,12Z,15Z)-octadecatetraenoyl-CoA + acetyl-CoA + FADH2 + H+ + NADH in the mitochondria. Beta Oxidation Fatty Acid (EC 4.2.1.74), encoded by ACADM or ACADS.
- (6Z,9Z,12Z,15Z)-octadecatetraenoyl-CoA + 5 CoA + FAD + 5 H2O + 5 NAD+ → 5 acetyl-CoA + FADH2 + 5 H+ + 5 NADH + octanoyl-CoA in the mitochondria. Beta Oxidation of Fatty Acid (EC 4.2.1.74), encoded by ACADM or ACADS.
- (6Z,9Z,12Z,15Z)-octadecatetraenoyl-CoA + CoA + FAD + H2O + NAD+ → acetyl-CoA + FADH2 + H+ + NADH + 4,7,10,13-Hexadecatetraenoyl Coenzyme A in the mitochondria. Fatty Acid Beta Oxidation (C18:4->C16:4), Mitochondrial, encoded by ACADVL and HADHA and HADHB. PMID 20195903, 20490924, 17143551.
- FAD + 4,7,10,13-Hexadecatetraenoyl Coenzyme A → FADH2 + 2,4,7,10,13-Hexadecapentaenoyl Coenzyme A in the mitochondria. Fatty Acid Beta Oxidation (C16:4->C16:5), Mitochondrial, encoded by ACADVL. PMID 17374501.
- H+ + NADPH + 2,4,7,10,13-Hexadecapentaenoyl Coenzyme A → NADP+ + 3,7,10,13-Hexadecatetraenoyl Coenzyme A in the mitochondria. Fatty Acid Beta Oxidation (C16:5->C16:4), Mitochondrial, encoded by DECR1. PMID 7818482.

Subsystem: Fatty acid oxidation